KBase model GCF_000507245.1: Fatty acid biosynthesis
Organism: Salinispira pacifica
21 reactions and 26 genes.
The model file names no subsystems; reactions are grouped by the subsystem or pathway that their identifiers have in BiGG, VMH, KEGG or MetaCyc, so a group may be only a fragment of its pathway.

- ATP + H2CO3 + Holo-[carboxylase] ⇌ ADP + Phosphate + H+ + Carboxybiotin-carboxyl-carrier protein in the cytosol. biotin-carboxyl-carrier-protein:carbon-dioxide ligase (ADP-forming) (EC 6.3.4.14), encoded by L21SP2_RS05185 and L21SP2_RS05190.
- CoA + H+ + hexadecanoyl-acp ⇌ Palmitoyl-CoA + ACP in the cytosol. [Acyl-carrier-protein] acetyltransferase, encoded by L21SP2_RS01985.
- H+ + Malonyl-CoA + ACP ⇌ CoA + Malonyl-acyl-carrierprotein- in the cytosol. Malonyl-CoA:[acyl-carrier-protein] S-malonyltransferase (EC 2.3.1.39, 2.3.1.85, 2.3.1.86), encoded by L21SP2_RS01985.
- Butyryl-ACP + Malonyl-acyl-carrierprotein- → CO2 + 3-Oxohexanoyl-[acp] + ACP in the cytosol. butyryl-[acyl-carrier protein]:malonyl-[acyl-carrier-protein] C-acyltransferase (decarboxylating) (EC 2.3.1.179, 2.3.1.180, 2.3.1.41), encoded by L21SP2_RS16885 and L21SP2_RS01990 and L21SP2_RS00730 and L21SP2_RS02995 and L21SP2_RS09395 and L21SP2_RS13645 and L21SP2_RS02045 and L21SP2_RS16900 and L21SP2_RS16895 and L21SP2_RS09365 and L21SP2_RS13615 and L21SP2_RS00745.
- NADP + D-3-Hydroxyhexanoyl-[acp] ⇌ NADPH + 3-Oxohexanoyl-[acp] in the cytosol. (3R)-3-Hydroxyhexanoyl-[acyl-carrier-protein]:NADP+ oxidoreductase (EC 1.1.1.100, 2.3.1.85, 2.3.1.86), encoded by L21SP2_RS09370 and L21SP2_RS00740 and L21SP2_RS07355.
- Acetyl-CoA + ACP ⇌ CoA + Acetyl-ACP in the cytosol. acetyl-CoA:[acyl-carrier-protein] S-acetyltransferase (EC 2.3.1.179, 2.3.1.180, 2.3.1.38), encoded by L21SP2_RS16885 and L21SP2_RS01990 and L21SP2_RS00730 and L21SP2_RS02995 and L21SP2_RS09395 and L21SP2_RS13645 and L21SP2_RS02045 and L21SP2_RS16900 and L21SP2_RS16895 and L21SP2_RS13615 and L21SP2_RS09365 and L21SP2_RS00745.
- Malonyl-acyl-carrierprotein- + Acetyl-ACP → CO2 + Acetoacetyl-ACP + ACP in the cytosol. Acyl-[acyl-carrier-protein]:malonyl-[acyl-carrier-protein] C-acyltransferase (decarboxylating) (EC 2.3.1.179, 2.3.1.180, 2.3.1.41), encoded by L21SP2_RS16885 and L21SP2_RS01990 and L21SP2_RS00730 and L21SP2_RS02995 and L21SP2_RS09395 and L21SP2_RS13645 and L21SP2_RS02045 and L21SP2_RS16900 and L21SP2_RS16895 and L21SP2_RS09365 and L21SP2_RS13615 and L21SP2_RS00745.
- NADP + (R)-3-Hydroxybutanoyl-[acyl-carrier protein] ⇌ NADPH + Acetoacetyl-ACP in the cytosol. (3R)-3-Hydroxybutanoyl-[acyl-carrier protein]:NADP+ oxidoreductase (EC 1.1.1.100, 2.3.1.85, 2.3.1.86), encoded by L21SP2_RS09370 and L21SP2_RS00740 and L21SP2_RS07355.
- H2O + 2 NADP + CO2 + Myristoyl-ACP + ACP → 2 NADPH + 2 H+ + Dodecanoyl-ACP + Malonyl-acyl-carrierprotein- in the cytosol. fatty-acyl-ACP synthase (n-C14:0ACP), mitochondrial, no gene assigned.
- Dodecanoyl-ACP + Malonyl-acyl-carrierprotein- → CO2 + 3-oxotetradecanoyl-acp + ACP in the cytosol. dodecanoyl-[acyl-carrier-protein]:malonyl-[acyl-carrier-protein] C-acyltransferase (decarboxylating) (EC 2.3.1.179, 2.3.1.180, 2.3.1.41), encoded by L21SP2_RS16885 and L21SP2_RS01990 and L21SP2_RS13645 and L21SP2_RS00730 and L21SP2_RS09395 and L21SP2_RS02995 and L21SP2_RS02045 and L21SP2_RS16900 and L21SP2_RS16895 and L21SP2_RS13615 and L21SP2_RS09365 and L21SP2_RS00745.
- NADP + HMA ⇌ NADPH + 3-oxotetradecanoyl-acp in the cytosol. (3R)-3-Hydroxytetradecanoyl-[acyl-carrier-protein]:NADP+ oxidoreductase (EC 1.1.1.100, 2.3.1.85, 2.3.1.86), encoded by L21SP2_RS09370 and L21SP2_RS00740 and L21SP2_RS07355.
- H+ + Hexanoyl-ACP + Malonyl-acyl-carrierprotein- → CO2 + 3-oxooctanoyl-acp + ACP in the cytosol. hexanoyl-[acyl-carrier protein]:malonyl-[acyl-carrier-protein] C-acyltransferase (decarboxylating) (EC 2.3.1.179, 2.3.1.180, 2.3.1.41), encoded by L21SP2_RS16885 and L21SP2_RS01990 and L21SP2_RS13645 and L21SP2_RS09395 and L21SP2_RS02995 and L21SP2_RS00730 and L21SP2_RS02045 and L21SP2_RS16900 and L21SP2_RS16895 and L21SP2_RS09365 and L21SP2_RS13615 and L21SP2_RS00745.
- NADP + (R)-3-Hydroxyoctanoyl-[acyl-carrier protein] ⇌ NADPH + H+ + 3-oxooctanoyl-acp in the cytosol. (3R)-3-Hydroxyoctanoyl-[acyl-carrier-protein]:NADP+ oxidoreductase (EC 1.1.1.100, 2.3.1.85, 2.3.1.86), encoded by L21SP2_RS09370 and L21SP2_RS00740 and L21SP2_RS07355.
- Decanoyl-ACP + Malonyl-acyl-carrierprotein- → CO2 + 3-oxododecanoyl-acp + ACP in the cytosol. Decanoyl-[acyl-carrier protein]:malonyl-[acyl-carrier-protein] C-acyltransferase (decarboxylating) (EC 2.3.1.179, 2.3.1.180, 2.3.1.41), encoded by L21SP2_RS16885 and L21SP2_RS01990 and L21SP2_RS13645 and L21SP2_RS02995 and L21SP2_RS09395 and L21SP2_RS00730 and L21SP2_RS02045 and L21SP2_RS16900 and L21SP2_RS16895 and L21SP2_RS09365 and L21SP2_RS13615 and L21SP2_RS00745.
- NADP + D-3-Hydroxydodecanoyl-[acp] ⇌ NADPH + 3-oxododecanoyl-acp in the cytosol. (3R)-3-Hydroxydodecanoyl-[acyl-carrier-protein]:NADP+ oxidoreductase (EC 1.1.1.100, 2.3.1.85, 2.3.1.86), encoded by L21SP2_RS09370 and L21SP2_RS00740 and L21SP2_RS07355.
- Myristoyl-ACP + Malonyl-acyl-carrierprotein- → CO2 + 3-oxohexadecanoyl-acp + ACP in the cytosol. Tetradecanoyl-[acyl-carrier protein]:malonyl-[acyl-carrier-protein] C-acyltransferase (decarboxylating) (EC 2.3.1.179, 2.3.1.180, 2.3.1.41), encoded by L21SP2_RS16885 and L21SP2_RS01990 and L21SP2_RS13645 and L21SP2_RS00730 and L21SP2_RS09395 and L21SP2_RS02995 and L21SP2_RS02045 and L21SP2_RS16900 and L21SP2_RS16895 and L21SP2_RS13615 and L21SP2_RS09365 and L21SP2_RS00745.
- NADP + R-3-hydroxypalmitoyl-acyl-carrierprotein- ⇌ NADPH + 3-oxohexadecanoyl-acp in the cytosol. (3R)-3-Hydroxypalmitoyl-[acyl-carrier-protein]:NADP+ oxidoreductase (EC 1.1.1.100, 2.3.1.85, 2.3.1.86), encoded by L21SP2_RS09370 and L21SP2_RS00740 and L21SP2_RS07355.
- Octanoyl-ACP + Malonyl-acyl-carrierprotein- → CO2 + 3-oxodecanoyl-acp + ACP in the cytosol. Octanoyl-[acyl-carrier protein]:malonyl-[acyl-carrier-protein] C-acyltransferase (decarboxylating) (EC 2.3.1.179, 2.3.1.180, 2.3.1.41), encoded by L21SP2_RS16885 and L21SP2_RS01990 and L21SP2_RS13645 and L21SP2_RS00730 and L21SP2_RS09395 and L21SP2_RS02995 and L21SP2_RS02045 and L21SP2_RS16900 and L21SP2_RS16895 and L21SP2_RS13615 and L21SP2_RS09365 and L21SP2_RS00745.
- NADP + (R)-3-Hydroxydecanoyl-[acyl-carrier protein] ⇌ NADPH + H+ + 3-oxodecanoyl-acp in the cytosol. (3R)-3-Hydroxydecanoyl-[acyl-carrier-protein]:NADP+ oxidoreductase (EC 1.1.1.100, 2.3.1.85, 2.3.1.86), encoded by L21SP2_RS09370 and L21SP2_RS00740 and L21SP2_RS07355.
- ATP + CoA + hexadecenoate → PPi + AMP + Hexadecenoyl-CoA in the cytosol. fatty-acid--CoA ligase (hexadecenoate), peroxisomal, encoded by L21SP2_RS11035 and L21SP2_RS13165 and L21SP2_RS11225 and L21SP2_RS07135 and L21SP2_RS11640 and L21SP2_RS15725 and L21SP2_RS14225 and L21SP2_RS07140.
- ATP + CoA + Palmitate → PPi + AMP + H+ + Palmitoyl-CoA in the cytosol. Palmitate:CoA ligase (AMP-forming) (EC 6.2.1.3), encoded by L21SP2_RS11035 and L21SP2_RS11225 and L21SP2_RS13165 and L21SP2_RS07135 and L21SP2_RS11640 and L21SP2_RS15725 and L21SP2_RS14225 and L21SP2_RS07140.

Genes: L21SP2_RS16885, L21SP2_RS01990, L21SP2_RS00730, L21SP2_RS02995, L21SP2_RS09395, L21SP2_RS13645, L21SP2_RS02045, L21SP2_RS16900, L21SP2_RS16895, L21SP2_RS09365, L21SP2_RS13615, L21SP2_RS00745, L21SP2_RS05185, L21SP2_RS05190, L21SP2_RS01985, L21SP2_RS09370, L21SP2_RS00740, L21SP2_RS07355, L21SP2_RS11035, L21SP2_RS13165, L21SP2_RS11225, L21SP2_RS07135, L21SP2_RS11640, L21SP2_RS15725, L21SP2_RS14225, L21SP2_RS07140